Arginine biosynthesis - Mycobacterium canettii CIPT 140060008
KEGG pathway mcq00220
Organism: Mycobacterium canettii CIPT 140060008 (Prokaryotes > Bacteria > Actinomycetota > Mycobacterium)
Projected from a reference pathway through KEGG orthologs, so not all of it need apply to this organism.
Class: Metabolism > Amino acid metabolism

Ornithine-ammonia cycle (module M00978, complete in this genome):
Step 1: Ammonia => L-Glutamine. ATP + L-Glutamate + Ammonia <=> ADP + Orthophosphate + L-Glutamine (R00253, EC 6.3.1.2). Catalysed by glutamine synthetase: glnA (BN44_40141), glnA (BN44_50159), glnA (BN44_50161), glnA (BN44_60330).
Step 2: L-Glutamine => Carbamoyl phosphate. 2 ATP + L-Glutamine + HCO3- + H2O <=> 2 ADP + Orthophosphate + L-Glutamate + Carbamoyl phosphate (R00575, EC 6.3.5.5). Catalysed by carbamoyl-phosphate synthase large subunit: carB (BN44_11558); carbamoyl-phosphate synthase small subunit: carA (BN44_11557).
Step 3: Carbamoyl phosphate => L-Citrulline. Carbamoyl phosphate + L-Ornithine <=> Orthophosphate + L-Citrulline (R01398, EC 2.1.3.3). Catalysed by ornithine carbamoyltransferase: argF (BN44_20218).
Step 4: L-Citrulline => N-(L-Arginino)succinate. ATP + L-Citrulline + L-Aspartate <=> AMP + Diphosphate + N-(L-Arginino)succinate (R01954, EC 6.3.4.5). Catalysed by argininosuccinate synthase: argG (BN44_20220).
Step 5: N-(L-Arginino)succinate => L-Arginine. N-(L-Arginino)succinate <=> Fumarate + L-Arginine (R01086, EC 4.3.2.1). Catalysed by argininosuccinate lyase: argH (BN44_20221).
Step 6: L-Arginine => CO2 + Ammonia. L-Arginine + 2 H2O <=> L-Ornithine + CO2 + 2 Ammonia (R13308, EC 3.5.3.27). Catalysed by arginine dihydrolase: BN44_50283.

Ornithine biosynthesis, glutamate => ornithine (module M00028, complete in this genome):
Step 1: L-Glutamate => N-Acetyl-L-glutamate. Acetyl-CoA + L-Glutamate <=> CoA + N-Acetyl-L-glutamate (R00259, EC 2.3.1.1). Catalysed by amino-acid N-acetyltransferase: BN44_60207; glutamate N-acetyltransferase / amino-acid N-acetyltransferase: argJ (BN44_20215); N-acetylglutamate synthase: BN44_10472.
Step 2: N-Acetyl-L-glutamate => N-Acetyl-L-glutamate 5-phosphate. ATP + N-Acetyl-L-glutamate <=> ADP + N-Acetyl-L-glutamate 5-phosphate (R02649, EC 2.7.2.8). Catalysed by acetylglutamate kinase: argB (BN44_20216).
Step 3: N-Acetyl-L-glutamate 5-phosphate => N-Acetyl-L-glutamate 5-semialdehyde. N-Acetyl-L-glutamate 5-semialdehyde + Orthophosphate + NADP+ <=> N-Acetyl-L-glutamate 5-phosphate + NADPH + H+ (R03443, EC 1.2.1.38). Catalysed by N-acetyl-gamma-glutamyl-phosphate reductase: argC (BN44_20214).
Step 4: N-Acetyl-L-glutamate 5-semialdehyde => N-Acetylornithine. N-Acetylornithine + 2-Oxoglutarate <=> N-Acetyl-L-glutamate 5-semialdehyde + L-Glutamate (R02283, EC 2.6.1.11). Catalysed by acetylornithine/N-succinyldiaminopimelate aminotransferase: argD (BN44_20217).
Step 5: N-Acetylornithine <=> L-Ornithine. N-Acetylornithine + L-Glutamate <=> L-Ornithine + N-Acetyl-L-glutamate (R02282, EC 2.3.1.35). Catalysed by glutamate N-acetyltransferase / amino-acid N-acetyltransferase: argJ.

Further reactions:
- L-Glutamate <=> Ammonia. L-Glutamate + NAD+ + H2O <=> 2-Oxoglutarate + Ammonia + NADH + H+ (R00243, EC 1.4.1.2). Catalysed by glutamate dehydrogenase: gdh (BN44_50461).
- L-Arginine <=> L-Citrulline. L-Arginine + H2O <=> L-Citrulline + Ammonia (R00552, EC 3.5.3.6). Catalysed by arginine deiminase: arcA (BN44_11115).
- L-Glutamine => Ammonia. L-Glutamine + H2O <=> L-Glutamate + Ammonia (R00256, EC 3.5.1.2, 6.3.5.5). Catalysed by carbamoyl-phosphate synthase large subunit: carB; carbamoyl-phosphate synthase small subunit: carA; phosphoribosylformylglycinamidine synthase subunit PurQ / glutaminase: purQ (BN44_10862).
- Urea => Ammonia + HCO3-. Urea + 2 H2O <=> HCO3- + 2 Ammonia (R13420, EC 3.5.1.5). Catalysed by urease subunit alpha: ureC (BN44_40111); urease subunit beta: ureB (BN44_40110); urease subunit gamma: ureA (BN44_40109).
- 2-Oxoglutarate => L-Glutamate. L-Alanine + 2-Oxoglutarate <=> Pyruvate + L-Glutamate (R00258, EC 2.6.1.2). Catalysed by alanine-synthesizing transaminase: aspC (BN44_10377).

Modules complete in this genome:
- Ornithine biosynthesis, glutamate => ornithine (M00028)
- Arginine biosynthesis, ornithine => arginine (M00844)
- Ornithine-ammonia cycle (M00978)
